Gut microbiome atlas model msp_0483, a genome-scale metabolic model of Veillonella sp. CAG:933 (metagenomic species pangenome msp_0483): subsystems with one or two reactions
The model file names no subsystems; reactions are grouped by the subsystem or pathway that their identifiers have in BiGG, VMH, KEGG or MetaCyc, so a group may be only a fragment of its pathway.

(aminomethyl)phosphonate degradation
- H2O + PPi → 2 Phosphate + 2 H+ in the cytosol. Pyrophosphate phosphohydrolase (EC 3.6.1.1), no gene assigned.

pyruvate fermentation to acetate and lactate I
- NAD + CoA + Pyruvate → NADH + CO2 + Acetyl-CoA in the cytosol. pyruvate:NAD+ 2-oxidoreductase (CoA-acetylating) (EC 1.2.4.1, 1.8.1.4, 2.3.1.12, 1.2.1.51), no gene assigned.

Taurine and hypotaurine metabolism
- Phosphate + Acetyl-CoA + H+ ⇌ CoA + Acetylphosphate in the cytosol. Acetyl-CoA:orthophosphate acetyltransferase (EC 2.3.1.8), no gene assigned.
- ADP + Acetylphosphate → ATP + Acetate + H+ in the cytosol. ATP:acetate phosphotransferase (EC 2.7.2.1, 2.7.2.15), no gene assigned.

superoxide radicals degradation
- 2 O2- → O2 + H2O2 in the cytosol. Superoxide:superoxide oxidoreductase (EC 1.15.1.1), no gene assigned.

Carbon fixation pathways in prokaryotes
- Acetyl-CoA + Oxaloacetate → (3S)-Citryl-CoA in the cytosol. (3S)-Citryl-CoA oxaloacetate-lyase (EC 4.1.3.34), no gene assigned.
- NADH + H+ + Fumarate → NAD + Succinate in the cytosol. succinate:NAD+ oxidoreductase (EC 1.3.1.6), no gene assigned.

Synthesis and degradation of ketone bodies
- HMG-CoA ⇌ Acetyl-CoA + Acetoacetate in the cytosol. (S)-3-Hydroxy-3-methylglutaryl-CoA acetoacetate-lyase (EC 4.1.3.4), no gene assigned.
- Succinyl-CoA + Acetoacetate ⇌ Succinate + Acetoacetyl-CoA in the cytosol. Succinyl-CoA:3-oxo-acid CoA-transferase (EC 2.8.3.5), no gene assigned.

superpathway of chorismate metabolism
- H2O + GTP → Formate + H+ + 7,8-Dihydroneopterin 3'-triphosphate in the cytosol. GTP 7,8-8,9-dihydrolase (EC 3.5.4.16), no gene assigned.

S-methyl-5-thio-alpha-D-ribose 1-phosphate degradation II
- MTTL + O-Acetyl-L-homoserine → Acetate + L-Methionine + H+ in the cytosol. O-Acetyl-L-homoserine acetate-lyase (adding methanethiol) (EC 2.5.1.49, 4.2.99.10), no gene assigned.

pentose phosphate pathway (oxidative branch) I
- NADP + D-glucose-6-phosphate ⇌ NADPH + H+ + 6-phospho-D-glucono-1-5-lactone in the cytosol. D-Glucose-6-phosphate:NADP+ 1-oxoreductase (EC 1.1.1.49), no gene assigned.

Fatty acid elongation
- CoA + 3-Oxohexanoyl-CoA → Acetyl-CoA + Butyryl-CoA in the cytosol. Acetyl-CoA:acetyl-CoA C-acetyltransferase (EC 2.3.1.9, 2.3.1.16), no gene assigned.

superpathway of (Kdo)2-lipid A biosynthesis
- D-Arabinose5-phosphate ⇌ D-Ribulose5-phosphate in the cytosol. D-Arabinose-5-phosphate ketol-isomerase (EC 5.3.1.13), no gene assigned.

succinoglycan biosynthesis
- UDP-galactose + Undecaprenylphosphate ⇌ UMP + alpha-D-Galactosyl-diphosphoundecaprenol in the cytosol. UDP galactose:undecaprenyl-phosphate galactose phosphotransferase (EC 2.7.8.6), no gene assigned.

sedoheptulose bisphosphate bypass
- ATP + Sedoheptulose7-phosphate → ADP + Sedoheptulose 1,7-bisphosphate in the cytosol. ATP:Sedoheptulose 7-phosphate 1-phosphotransferase (EC 2.7.1.11), no gene assigned.

L-lysine biosynthesis I
- Pyruvate + L-Aspartate4-semialdehyde → 2 H2O + H+ + Dihydrodipicolinate in the cytosol. L-Aspartate-4-semialdehyde hydro-lyase (adding pyruvate and (EC 4.2.1.52), no gene assigned.

phenylmercury acetate degradation
- NADP + Hg → NADPH + H+ + Hg2+ in the cytosol. Hg:NADP+ oxidoreductase (EC 1.16.1.1), no gene assigned.

Ascorbate and aldarate metabolism
- 2 H2O + NAD + Glucurone → NADH + 3 H+ + D-Glucarate in the cytosol. D-Glucuronolactone:NAD+ oxidoreductase (EC 1.2.1.3), no gene assigned.
- H2O + L-Galactose 1-phosphate → Phosphate + H+ + L-Galactose in the cytosol. rxn07489 (EC 3.1.3.-), no gene assigned.

methylglyoxal degradation VI
- NADH + H+ + D-Lactaldehyde → NAD + (R)-1,2-Propanediol in the cytosol. (R)-Propane-1,2-diol:NAD+ oxidoreductase (EC 1.1.1.77), no gene assigned.

L-cysteine degradation III
- HCN + Mercaptopyruvate ⇌ Pyruvate + H+ + Thiocyanate in the cytosol. 3-mercaptopyruvate:cyanide sulfurtransferase (EC 2.8.1.2), no gene assigned.

superpathway of seleno-compound metabolism
- O-Acetyl-L-serine + Selenide ⇌ Acetate + H+ + Selenocysteine in the cytosol. O3-Acetyl-L-serine acetate-lyase (adding hydrogen sulfide) (EC 2.5.1.47), no gene assigned.

Phenylpropanoid biosynthesis
- H2O + beta-D-Glucosyl-2-coumarinate → D-Glucose + 2-Coumarinate in the cytosol. beta-D-Glucosyl-2-coumarinate glucohydrolase (EC 3.2.1.21), no gene assigned.
- S-Adenosyl-L-methionine + 5-Hydroxyferuloyl-CoA ⇌ S-Adenosyl-homocysteine + H+ + Sinapoyl-CoA in the cytosol. S-adenosyl-L-methionine:caffeoyl-CoA 3-O-methyltransferase (EC 2.1.1.104), no gene assigned.

Chlorocyclohexane and chlorobenzene degradation
- H2O + Chloroacetic acid ⇌ H+ + Cl- + Glycolate in the cytosol. Chloroacetic acid halidohydrolase (EC 3.8.1.2, 3.8.1.3), no gene assigned.

Styrene degradation
- H2O + Acrylamide → NH3 + Acrylate in the cytosol. AMID5 (EC 3.5.1.4), no gene assigned.
- NH3 + PACT → 2 H2O + H+ + Benzyl cyanide in the cytosol. phenylacetonitrile aminohydrolase (EC 3.5.5.1), no gene assigned.

poly(ribitol phosphate) wall teichoic acid biosynthesis I (B. subtilis)
- UDP-N-acetyl-D-mannosamine + Undecaprenyl diphospho N-acetyl-glucosamine ⇌ UDP + N-Acetyl-beta-D-mannosaminyl-1,4-N-acetyl-D- glucosaminyldiphosphoundecaprenol in the cytosol. UDP-N-acetyl-D-mannosamine:N-acetyl-beta-D- (EC 2.4.1.187), no gene assigned.

Butirosin and neomycin biosynthesis
- NADH + FMN + H+ → NAD + FMNH2 in the cytosol. FMNH2:NAD+ oxidoreductase (EC 1.5.1.29), no gene assigned.
- NADPH + FMN + H+ → NADP + FMNH2 in the cytosol. FMNH2:NADP+ oxidoreductase (EC 1.5.1.29), no gene assigned.

Limonene and pinene degradation
- H2O + NAD + Perillaldehyde → NADH + 2 H+ + Perillic acid in the cytosol. Aldehyde:NAD+ oxidoreductase (EC 1.2.1.3), no gene assigned.

Biosynthesis of ansamycins
- ribose-5-phosphate + Aminofructose 6-phosphate → Sedoheptulose7-phosphate + Iminoerythrose 4-phosphate in the cytosol. sedoheptulose-7-phosphate:D-glyceraldehyde-3-phosphate (EC 2.2.1.1), no gene assigned.

Naphthalene degradation
- NADH + H+ + 1-Naphthaldehyde → NAD + 1-Naphthalenemethanol in the cytosol. alcohol:NAD+ oxidoreductase (EC 1.1.1.1), no gene assigned.
- NADH + H+ + 2-Naphthaldehyde → NAD + (2-Naphthyl)methanol in the cytosol. alcohol:NAD+ oxidoreductase (EC 1.1.1.1), no gene assigned.

Arachidonic acid metabolism
- 2 GSH + 5(S)-HPETE → H2O + Oxidized glutathione + 5-HETE in the cytosol. Glutathione: 5-HPETE oxidoreductase (EC 1.11.1.9), no gene assigned.
- 2 GSH + 15(S)-HPETE → H2O + Oxidized glutathione + 15(S)-HETE in the cytosol. Glutathione: 15-HPETE oxidoreductase (EC 1.11.1.9), no gene assigned.

adenosylcobalamin biosynthesis II (aerobic)
- S-Adenosyl-homocysteine + H+ + Precorrin 2 → S-Adenosyl-L-methionine + Precorrin 1 in the cytosol. S-adenosyl-L-methionine:precorrin-1 C-methyltransferase (EC 2.1.1.107), no gene assigned.
- S-Adenosyl-homocysteine + H+ + Precorrin 1 → S-Adenosyl-L-methionine + UroporphyrinogenIII in the cytosol. S-adenosyl-L-methionine:uroporphyrinogen-III C-methyltransferase (EC 2.1.1.107), no gene assigned.

tetrahydropteridine recycling
- NAD + Tetrahydropteridine → NADH + H+ + Dihydropteridine in the cytosol. 5,6,7,8-tetrahydropteridine:NADH+ oxidoreductase (EC 1.5.1.34), no gene assigned.
- NADP + Tetrahydropteridine → NADPH + H+ + Dihydropteridine in the cytosol. 5,6,7,8-tetrahydropteridine:NADPH+ oxidoreductase (EC 1.5.1.34), no gene assigned.

long-chain fatty acid activation
- ATP + CoA + H+ + Myristic acid → PPi + AMP + Myristoyl-CoA in the cytosol. fatty-acid--CoA ligase (tetradecanoate) (EC 6.2.1.3), no gene assigned.

N-Glycan biosynthesis
- GDP-mannose + Dolichyl phosphate ⇌ GDP + Dolichyl phosphate D-mannose in the cytosol. GDPmannose:dolichyl-phosphate O-beta-D-mannosyltransferase (EC 2.4.1.83), no gene assigned.

S-adenosyl-L-methionine cycle I
- S-Ribosylhomocysteine → Homocysteine + 4-5-dihydroxy-2-3-pentanedione in the cytosol. S-(5-deoxy-D-ribos-5-yl)-L-homocysteine homocysteine-lyase (EC 4.4.1.21), no gene assigned.

Glycosphingolipid biosynthesis - ganglio series
- H2O + GM2 → N-Acetyl-D-chondrosamine + GM3 in the cytosol. N-Acetyl-D-galactosaminyl-(N-acetylneuraminyl)-D-galactosyl-D- (EC 3.2.1.52), no gene assigned.

Penicillin and cephalosporin biosynthesis
- H2O + Penam → H+ + Penicilloic acid in the cytosol. Penicillin hydrolase (EC 3.5.2.6), no gene assigned.

UREA CYCLE
- 2 ATP + NH3 + H2CO3 → 2 ADP + Phosphate + H+ + Carbamoylphosphate in the cytosol. rxn07456 (EC 6.3.5.5), no gene assigned.

vancomycin resistance I
- H2O + Ala-Ala ⇌ 2 D-Alanine in the cytosol. D-Ala-D-Ala dipeptidase (EC 3.4.13.22, 3.4.17.14), no gene assigned.

Biosynthesis of unsaturated fatty acids
- NADPH + H+ + 3-Oxostearoyl-CoA → NADP + 3-Hydroxystearoyl-CoA in the cytosol. rxn07573 (EC 1.1.1.-), no gene assigned.

enterobacterial common antigen biosynthesis
- UDP-N-acetylglucosamine + Undecaprenylphosphate ⇌ UMP + Undecaprenyl diphospho N-acetyl-glucosamine in the cytosol. UDP-N-acetylglucosamine:undecaprenylphosphate N-acetylglucosamine -1-phosphate transferase (EC 2.7.8.33), no gene assigned.

superpathway of cytosolic glycolysis (plants), pyruvate dehydrogenase and TCA cycle
- NAD + CoA + 2-Oxoglutarate → NADH + CO2 + Succinyl-CoA in the cytosol. 2-Oxogluterate dehydrogenase (EC 1.2.4.2, 1.8.1.4, 2.3.1.61), no gene assigned.

superpathway of fatty acid biosynthesis II (plant)
- NADH + H+ + (2E)-Hexadecenoyl-[acp] → NAD + Palmitoyl-ACP in the cytosol. enoyl-[acyl-carrier-protein] reductase (NADH) (n-C16:0) (EC 1.3.1.9), no gene assigned.
- H2O + Palmitoyl-ACP → H+ + Palmitate + ACP in the cytosol. fatty-acyl-ACP hydrolase (EC 3.1.2.14), no gene assigned.

superpathway of branched chain amino acid biosynthesis
- NADPH + H+ + 2-Aceto-2-hydroxybutanoate → NADP + 2,3-Dihydroxy-3-methylvalerate in the cytosol. ketol-acid reductoisomerase (2-Acetolactate) (EC 1.1.1.86), no gene assigned.

superpathway of phospholipid biosynthesis I (bacteria)
- Glycerol-3-phosphate + strcoa → CoA + 1-octadecanoyl-sn-glycerol 3-phosphate in the cytosol. stearoyl-glycerol-3-phosphate O-acyltransferase (EC 2.3.1.15), no gene assigned.

Flavone and flavonol biosynthesis
- H2O + Luteolin 7-O-[beta-D-glucuronosyl-(1->2)-beta-D-glucuronide]-4'-O-beta-D- glucuronide → Glucuronate + Luteolin 7-O-beta-D-diglucuronide in the cytosol. beta-D-glucuronoside glucuronosohydrolase (EC 3.2.1.31), no gene assigned.

Retinol metabolism
- Retinol + Lecithin ⇌ 3-Lysolecithin + Retinyl ester in the cytosol. phosphatidylcholine:retinol O-acyltransferase (EC 2.3.1.135), no gene assigned.
- 11-cis-Retinol + Palmitoylphosphatidylcholine ⇌ 11-cis-Retinyl palmitate + 3-Lysolecithin in the cytosol. phosphatidylcholine:retinol O-acyltransferase (EC 2.3.1.135), no gene assigned.

Phosphonate and phosphinate metabolism
- Acetyl-CoA + Demethylphosphinothricin ⇌ CoA + N-Adpt in the cytosol. acetyl-CoA:demethylphosphinothricin N-acetyltransferase (EC 2.3.1.-, 2.3.1.183), no gene assigned.

sulfide oxidation III (persulfide dioxygenase)
- H2O + O2 + S-Sulfanylglutathione → GSH + Sulfite in the cytosol. S-sulfanylglutathione:oxygen oxidoreductase (EC 1.13.11.18), no gene assigned.

ketogluconate metabolism
- NADP + L-Sorbosonate ⇌ NADPH + H+ + 2,5-diketo-D-gluconate in the cytosol. 2-dehydro-L-idonate:NADP+ 5-oxidoreductase (EC 1.1.1.274), no gene assigned.

ATP biosynthesis
- ADP [cytosol] + Phosphate [cytosol] + 4 H+ [extracellularC] → H2O [cytosol] + ATP [cytosol] + 3 H+ [cytosol]. ATP synthase (four protons for one ATP) (periplasm) (EC 3.6.3.14, 7.1.2.2), no gene assigned.

L-leucine degradation I
- ADP + Phosphate + Isovaleryl-CoA → ATP + CoA + Isovaleric acid in the cytosol. 4-Methyl-2-oxopentanoate:NAD+ oxidoreductase (EC 1.2.1.25), no gene assigned.